L-serine degradation in an organism or community that the file does not name
Subsystem of MAGs_co_7478 (ParkinsonLab/ChickenGIT_modeling), a genome-scale metabolic model of an organism or community that the file does not name. It holds 3 reactions.

1. L-serine ammonia-lyase (rxn00165_c0), EC 4.3.1.17, 4.2.1.13
   L-Serine -> Pyruvate + NH3  (cytosol)

2. L-Serine hydro-lyase (deaminating) (rxn00426_c0), EC 4.3.1.17, 4.2.1.13
   L-Serine <-> H2O + Dehydroalanine  (cytosol)

3. 2-Aminoacrylate aminohydrolase (rxn14245_c0), EC 4.3.1.17, 4.2.1.13
   H2O + Dehydroalanine -> Pyruvate + NH3  (cytosol)